Cardiolipin Biosynthesis CL(8:0/a-15:0/i-16:0/i-16:0) (PW365145)

Organism: Homo sapiens
Category: Metabolic

Description
Cardiolipin (CL) is an important component of the inner mitochondrial membrane where it constitutes about 20% of the total lipid composition. It is essential for the optimal function of numerous enzymes that are involved in mitochondrial energy metabolism (Wikipedia). Cardiolipin biosynthesis occurs mainly in the mitochondria, but there also exists an alternative synthesis route for CDP-diacylglycerol that takes place in the endoplasmic reticulum. This second route may supplement this pathway. All membrane-localized enzymes are coloured dark green in the image. First, dihydroxyacetone phosphate (or glycerone phosphate) from glycolysis is used by the cytosolic enzyme glycerol-3-phosphate dehydrogenase [NAD(+)] to synthesize sn-glycerol 3-phosphate. Second, the mitochondrial outer membrane enzyme glycerol-3-phosphate acyltransferase esterifies an acyl-group to the sn-1 position of sn-glycerol 3-phosphate to form 1-acyl-sn-glycerol 3-phosphate (lysophosphatidic acid or LPA). Third, the enzyme 1-acyl-sn-glycerol-3-phosphate acyltransferase converts LPA into phosphatidic acid (PA or 1,2-diacyl-sn-glycerol 3-phosphate) by esterifying an acyl-group to the sn-2 position of the glycerol backbone. PA is then transferred to the inner mitochondrial membrane to continue cardiolipin synthesis. Fourth, magnesium-dependent phosphatidate cytidylyltransferase catalyzes the conversion of PA into CDP-diacylglycerol. Fifth, CDP-diacylglycerol--glycerol-3-phosphate 3-phosphatidyltransferase synthesizes phosphatidylglycerophosphate (PGP). Sixth, phosphatidylglycerophosphatase and protein-tyrosine phosphatase dephosphorylates PGP to form phosphatidylglycerol (PG). Last, cardiolipin synthase catalyzes the synthesis of cardiolipin by transferring a phosphatidyl group from a second CDP-diacylglycerol to PG. It requires a divalent metal cation cofactor.

Reactions among these elements
1. Dihydroxyacetone phosphate + NADH => Glycerol 3-phosphate + NAD; catalysed by Glycerol-3-phosphate dehydrogenase [NAD(+)], cytoplasmic (GPD1)
2. Octanoyl-CoA + Glycerol 3-phosphate => Coenzyme A + LysoPA(8:0/0:0); catalysed by Glycerol-3-phosphate acyltransferase (GPAM)
3. LysoPA(8:0/0:0) + Anteisopentadecanoyl-CoA => Coenzyme A + PA(8:0/a-15:0); catalysed by 1-Acyl-sn-glycerol-3-phosphate acyltransferase epsilon

Proteins
Glycerol-3-phosphate dehydrogenase [NAD(+)], cytoplasmic (GPD1, P21695); 1-Acyl-sn-glycerol-3-phosphate acyltransferase epsilon (AGPAT5, Q9NUQ2); Phosphatidate cytidylyltransferase 2 (CDS2, O95674); CDP-diacylglycerol--glycerol-3-phosphate 3-phosphatidyltransferase, mitochondrial (PGS1, Q32NB8); Phosphatidylglycerophosphatase and protein-tyrosine phosphatase 1 (PTPMT1, Q8WUK0); Cardiolipin synthase (CRLS1, Q9UJA2); Glycerol-3-phosphate acyltransferase

Genes in the diagram
GPAM

Metabolites
Anteisopentadecanoyl-CoA; CDP-DG(i-16:0/i-16:0); Coenzyme A; Cytidine monophosphate; Cytidine triphosphate; Dihydroxyacetone phosphate; Glycerol 3-phosphate; Hydrogen Ion; LysoPA(8:0/0:0); NAD; NADH; Octanoyl-CoA; PA(8:0/a-15:0); PG(16:0/16:0); Phosphate; Pyrophosphate; Water

References
PMID 16678169, PMID 21173190, PMID 22409430, PMID 18238778, PMID 16460752